Peptidoglycan biosynthesis in Ruminococcaceae bacterium UBA6353 (metagenomic species pangenome msp_1355)
Subsystem of Gut microbiome atlas model msp_1355, a genome-scale metabolic model of Ruminococcaceae bacterium UBA6353 (metagenomic species pangenome msp_1355). It holds 9 reactions.
The model file names no subsystems; reactions are grouped by the subsystem or pathway that their identifiers have in BiGG, VMH, KEGG or MetaCyc, so a group may be only a fragment of its pathway.

reaction | equation | compartment | EC | gene rule | PMID
UDP-N-acetylmuramoyl-L-alanyl-D-glutamyl-L-lysine:alanyl-D-alanine | ATP + Ala-Ala + UDP-N-acetylmuramoyl-L-alanyl-D-glutamyl-L-lysine => ADP + Phosphate + H+ + UDP-N-acetylmuramoyl-L-alanyl-D-glutamyl-L-lysyl-D-alanyl-D-alanine | cytosol | 6.3.2.10 | - | -
UDP-N-acetylmuramoyl-L-alanyl-D-glutamyl-L-lysine:alanyl-D-alanine | ATP + Ala-Ala + UDP-N-acetylmuramoyl-L-alanyl-gamma-D-glutamyl-L-lysine => ADP + Phosphate + H+ + UDPMurAc(oyl-L-Ala-D-gamma-Glu-L-Lys-D-Ala-D-Ala) | cytosol | 6.3.2.10 | - | -
UDPMurAc(oyl-L-Ala-D-gamma-Glu-L-Lys-D-Ala-D-Ala):undecaprenyl- | Undecaprenylphosphate + UDPMurAc(oyl-L-Ala-D-gamma-Glu-L-Lys-D-Ala-D-Ala) <=> UMP + MurAc(oyl-L-Ala-D-gamma-Glu-L-Lys-D-Ala-D-Ala)-diphospho- undecaprenol | cytosol | 2.7.8.13 | - | -
UDPMurAc(oyl-L-Ala-D-gamma-Glu-L-Lys-D-Ala-D-Ala):undecaprenyl- | Undecaprenylphosphate + UDP-N-acetylmuramoyl-L-alanyl-D-glutamyl-6-carboxy-L-lysyl-D-alanyl- D-alanine <=> UMP + Undecaprenyl-diphospho-N-acetylmuramoyl-L-alanyl-D-glutamyl-meso-2-6-diaminopimeloyl-D-alanyl-D-alanine | cytosol | 2.7.8.13 | - | -
UDP-N-acetylglucosamine-N-acetylmuramyl-(pentapeptide)pyrophosphoryl-undecaprenol N-acetylglucosamine transferase | UDP-N-acetylglucosamine + Undecaprenyl-diphospho-N-acetylmuramoyl-L-alanyl-D-glutamyl-meso-2-6-diaminopimeloyl-D-alanyl-D-alanine <=> UDP + Undecaprenyl-diphospho-N-acetylmuramoyl--N-acetylglucosamine-L-ala-D-glu-meso-2-6-diaminopimeloyl-D-ala-D-ala | cytosol | 2.4.1.227 | - | -
UDP-N-acetylglucosamine-N-acetylmuramyl-(pentapeptide)pyrophosphoryl-undecaprenol N-acetylglucosamine transferase | UDP-N-acetylglucosamine + MurAc(oyl-L-Ala-D-gamma-Glu-L-Lys-D-Ala-D-Ala)-diphospho- undecaprenol <=> UDP + Undecaprenyl-diphospho-N-acetylmuramoyl-(N-acetylglucosamine)-L-alanyl-gamma-D-glutamyl-L-lysyl-D-alanyl-D-alanine | cytosol | 2.4.1.227 | - | -
Undecaprenyl-diphospho-N-acetylmuramoyl-(N-acetylglucosamine)- | ATP + NH3 + Undecaprenyl-diphospho-N-acetylmuramoyl-(N-acetylglucosamine)-L-alanyl-gamma-D-glutamyl-L-lysyl-D-alanyl-D-alanine => ADP + Phosphate + H+ + Undecaprenyl-diphospho-N-acetylmuramoyl-(N-acetylglucosamine)-L-alanyl-D-isoglutaminyl-L-lysyl-D-alanyl-D-alanine | cytosol | 6.3.1.2 | - | -
ATP:undecaprenol phosphotransferase | ATP + Undecaprenol => ADP + Undecaprenylphosphate | cytosol | 2.7.1.66 | - | -
Undecaprenyl-diphosphate phosphohydrolase | H2O + Bactoprenyl diphosphate => Phosphate + H+ + Undecaprenylphosphate | cytosol | 3.6.1.27 | - | -